Metabolic pathways - Thermoflavifilum sp. (part 1 of 6)
KEGG pathway theo01100
Organism: Thermoflavifilum sp. (Prokaryotes > Bacteria > Bacteroidota > Thermoflavifilum)
Derived from the reference map by orthology, which does not show that the pathway is active here.
Class: Pathway map

[Fatty acid biosynthesis, elongation (module M00083, complete in this genome)]
Step 1: Acetyl-[acyl-carrier protein] + Malonyl-[acyl-carrier protein] <=> Acetoacetyl-[acp]. Acetyl-[acyl-carrier protein] + Malonyl-[acyl-carrier protein] <=> Acetoacetyl-[acp] + CO2 + Acyl-carrier protein (R04355, EC 2.3.1.179). Catalysed by 3-oxoacyl-[acyl-carrier-protein] synthase II: fabF (IMW88_02840).
Step 2: Acetoacetyl-[acp] <=> (3R)-3-Hydroxybutanoyl-[acyl-carrier protein]. (3R)-3-Hydroxybutanoyl-[acyl-carrier protein] + NADP+ <=> Acetoacetyl-[acp] + NADPH + H+ (R04533, EC 1.1.1.100). Catalysed by 3-oxoacyl-[acyl-carrier protein] reductase: IMW88_04265, fabG (IMW88_05800).
Step 3: (3R)-3-Hydroxybutanoyl-[acyl-carrier protein] <=> But-2-enoyl-[acyl-carrier protein]. (3R)-3-Hydroxybutanoyl-[acyl-carrier protein] <=> But-2-enoyl-[acyl-carrier protein] + H2O (R04428, EC 4.2.1.59). Catalysed by UDP-3-O-[3-hydroxymyristoyl] N-acetylglucosamine deacetylase / 3-hydroxyacyl-[acyl-carrier-protein] dehydratase: IMW88_06970.
Step 4: But-2-enoyl-[acyl-carrier protein] <=> Butyryl-[acp]. Butyryl-[acp] + NAD+ <=> But-2-enoyl-[acyl-carrier protein] + NADH + H+ (R04429, EC 1.3.1.9). Catalysed by enoyl-[acyl-carrier protein] reductase I: IMW88_01545; enoyl-[acyl-carrier protein] reductase II: IMW88_02925. Alternatively: Butyryl-[acp] + NADP+ <=> But-2-enoyl-[acyl-carrier protein] + NADPH + H+ (R04430, EC 1.3.1.10). Catalysed by enoyl-[acyl-carrier protein] reductase I: IMW88_01545.
Step 5: Butyryl-[acp] + Malonyl-[acyl-carrier protein] <=> 3-Oxohexanoyl-[acp]. Butyryl-[acp] + Malonyl-[acyl-carrier protein] <=> 3-Oxohexanoyl-[acp] + CO2 + Acyl-carrier protein (R04952, EC 2.3.1.179). Catalysed by 3-oxoacyl-[acyl-carrier-protein] synthase II: fabF.
Step 6: 3-Oxohexanoyl-[acp] <=> (3R)-3-Hydroxyhexanoyl-[acyl-carrier protein]. (3R)-3-Hydroxyhexanoyl-[acyl-carrier protein] + NADP+ <=> 3-Oxohexanoyl-[acp] + NADPH + H+ (R04953, EC 1.1.1.100). Catalysed by 3-oxoacyl-[acyl-carrier protein] reductase: IMW88_04265, fabG.
Step 7: (3R)-3-Hydroxyhexanoyl-[acyl-carrier protein] <=> trans-Hex-2-enoyl-[acp]. (3R)-3-Hydroxyhexanoyl-[acyl-carrier protein] <=> trans-Hex-2-enoyl-[acp] + H2O (R04954, EC 4.2.1.59). Catalysed by UDP-3-O-[3-hydroxymyristoyl] N-acetylglucosamine deacetylase / 3-hydroxyacyl-[acyl-carrier-protein] dehydratase: IMW88_06970.
Step 8: trans-Hex-2-enoyl-[acp] <=> Hexanoyl-[acp]. Hexanoyl-[acp] + NAD+ <=> trans-Hex-2-enoyl-[acp] + NADH + H+ (R04955, EC 1.3.1.9). Catalysed by enoyl-[acyl-carrier protein] reductase I: IMW88_01545; enoyl-[acyl-carrier protein] reductase II: IMW88_02925. Alternatively: Hexanoyl-[acp] + NADP+ <=> trans-Hex-2-enoyl-[acp] + NADPH + H+ (R04956, EC 1.3.1.10). Catalysed by enoyl-[acyl-carrier protein] reductase I: IMW88_01545.
Step 9: Hexanoyl-[acp] + Malonyl-[acyl-carrier protein] <=> 3-Oxooctanoyl-[acp]. Hexanoyl-[acp] + Malonyl-[acyl-carrier protein] <=> 3-Oxooctanoyl-[acp] + CO2 + Acyl-carrier protein (R04957, EC 2.3.1.179). Catalysed by 3-oxoacyl-[acyl-carrier-protein] synthase II: fabF.
Step 10: 3-Oxooctanoyl-[acp] <=> (3R)-3-Hydroxyoctanoyl-[acyl-carrier protein]. (3R)-3-Hydroxyoctanoyl-[acyl-carrier protein] + NADP+ <=> 3-Oxooctanoyl-[acp] + NADPH + H+ (R04536, EC 1.1.1.100). Catalysed by 3-oxoacyl-[acyl-carrier protein] reductase: IMW88_04265, fabG.
Step 11: (3R)-3-Hydroxyoctanoyl-[acyl-carrier protein] <=> trans-Oct-2-enoyl-[acp]. (3R)-3-Hydroxyoctanoyl-[acyl-carrier protein] <=> trans-Oct-2-enoyl-[acp] + H2O (R04537, EC 4.2.1.59). Catalysed by UDP-3-O-[3-hydroxymyristoyl] N-acetylglucosamine deacetylase / 3-hydroxyacyl-[acyl-carrier-protein] dehydratase: IMW88_06970.
Step 12: trans-Oct-2-enoyl-[acp] <=> Octanoyl-[acp]. Octanoyl-[acp] + NAD+ <=> trans-Oct-2-enoyl-[acp] + NADH + H+ (R04958, EC 1.3.1.9). Catalysed by enoyl-[acyl-carrier protein] reductase I: IMW88_01545; enoyl-[acyl-carrier protein] reductase II: IMW88_02925. Alternatively: Octanoyl-[acp] + NADP+ <=> trans-Oct-2-enoyl-[acp] + NADPH + H+ (R04959, EC 1.3.1.10). Catalysed by enoyl-[acyl-carrier protein] reductase I: IMW88_01545.
Step 13: Octanoyl-[acp] + Malonyl-[acyl-carrier protein] <=> 3-Oxodecanoyl-[acp]. Octanoyl-[acp] + Malonyl-[acyl-carrier protein] <=> 3-Oxodecanoyl-[acp] + CO2 + Acyl-carrier protein (R04960, EC 2.3.1.179). Catalysed by 3-oxoacyl-[acyl-carrier-protein] synthase II: fabF.
Step 14: 3-Oxodecanoyl-[acp] <=> (3R)-3-Hydroxydecanoyl-[acyl-carrier protein]. (3R)-3-Hydroxydecanoyl-[acyl-carrier protein] + NADP+ <=> 3-Oxodecanoyl-[acp] + NADPH (R04534, EC 1.1.1.100). Catalysed by 3-oxoacyl-[acyl-carrier protein] reductase: IMW88_04265, fabG.
Step 15: (3R)-3-Hydroxydecanoyl-[acyl-carrier protein] <=> trans-Dec-2-enoyl-[acp]. (3R)-3-Hydroxydecanoyl-[acyl-carrier protein] <=> trans-Dec-2-enoyl-[acp] + H2O (R04535, EC 4.2.1.59). Catalysed by UDP-3-O-[3-hydroxymyristoyl] N-acetylglucosamine deacetylase / 3-hydroxyacyl-[acyl-carrier-protein] dehydratase: IMW88_06970.
Step 16: trans-Dec-2-enoyl-[acp] <=> Decanoyl-[acp]. Decanoyl-[acp] + NAD+ <=> trans-Dec-2-enoyl-[acp] + NADH + H+ (R04961, EC 1.3.1.9). Catalysed by enoyl-[acyl-carrier protein] reductase I: IMW88_01545; enoyl-[acyl-carrier protein] reductase II: IMW88_02925. Alternatively: Decanoyl-[acp] + NADP+ <=> trans-Dec-2-enoyl-[acp] + NADPH + H+ (R04962, EC 1.3.1.10). Catalysed by enoyl-[acyl-carrier protein] reductase I: IMW88_01545.
Step 17: Decanoyl-[acp] + Malonyl-[acyl-carrier protein] <=> 3-Oxododecanoyl-[acp]. Decanoyl-[acp] + Malonyl-[acyl-carrier protein] <=> 3-Oxododecanoyl-[acp] + CO2 + Acyl-carrier protein (R04963, EC 2.3.1.179). Catalysed by 3-oxoacyl-[acyl-carrier-protein] synthase II: fabF.
Step 18: 3-Oxododecanoyl-[acp] <=> (3R)-3-Hydroxydodecanoyl-[acyl-carrier protein]. (3R)-3-Hydroxydodecanoyl-[acyl-carrier protein] + NADP+ <=> 3-Oxododecanoyl-[acp] + NADPH + H+ (R04964, EC 1.1.1.100). Catalysed by 3-oxoacyl-[acyl-carrier protein] reductase: IMW88_04265, fabG.
Step 19: (3R)-3-Hydroxydodecanoyl-[acyl-carrier protein] <=> trans-Dodec-2-enoyl-[acp]. (3R)-3-Hydroxydodecanoyl-[acyl-carrier protein] <=> trans-Dodec-2-enoyl-[acp] + H2O (R04965, EC 4.2.1.59). Catalysed by UDP-3-O-[3-hydroxymyristoyl] N-acetylglucosamine deacetylase / 3-hydroxyacyl-[acyl-carrier-protein] dehydratase: IMW88_06970.
Step 20: trans-Dodec-2-enoyl-[acp] <=> Dodecanoyl-[acyl-carrier protein]. Dodecanoyl-[acyl-carrier protein] + NAD+ <=> trans-Dodec-2-enoyl-[acp] + NADH + H+ (R04724, EC 1.3.1.9). Catalysed by enoyl-[acyl-carrier protein] reductase I: IMW88_01545; enoyl-[acyl-carrier protein] reductase II: IMW88_02925. Alternatively: Dodecanoyl-[acyl-carrier protein] + NADP+ <=> trans-Dodec-2-enoyl-[acp] + NADPH + H+ (R04725, EC 1.3.1.10). Catalysed by enoyl-[acyl-carrier protein] reductase I: IMW88_01545.
Step 21: Dodecanoyl-[acyl-carrier protein] + Malonyl-[acyl-carrier protein] <=> 3-Oxotetradecanoyl-[acp]. Dodecanoyl-[acyl-carrier protein] + Malonyl-[acyl-carrier protein] <=> 3-Oxotetradecanoyl-[acp] + CO2 + Acyl-carrier protein (R04726, EC 2.3.1.179). Catalysed by 3-oxoacyl-[acyl-carrier-protein] synthase II: fabF.
Step 22: 3-Oxotetradecanoyl-[acp] <=> (3R)-3-Hydroxytetradecanoyl-[acyl-carrier protein]. (3R)-3-Hydroxytetradecanoyl-[acyl-carrier protein] + NADP+ <=> 3-Oxotetradecanoyl-[acp] + NADPH + H+ (R04566, EC 1.1.1.100). Catalysed by 3-oxoacyl-[acyl-carrier protein] reductase: IMW88_04265, fabG.
Step 23: (3R)-3-Hydroxytetradecanoyl-[acyl-carrier protein] <=> trans-Tetradec-2-enoyl-[acp]. (3R)-3-Hydroxytetradecanoyl-[acyl-carrier protein] <=> trans-Tetradec-2-enoyl-[acp] + H2O (R04568, EC 4.2.1.59). Catalysed by UDP-3-O-[3-hydroxymyristoyl] N-acetylglucosamine deacetylase / 3-hydroxyacyl-[acyl-carrier-protein] dehydratase: IMW88_06970.
Step 24: trans-Tetradec-2-enoyl-[acp] <=> Tetradecanoyl-[acp]. Tetradecanoyl-[acp] + NAD+ <=> trans-Tetradec-2-enoyl-[acp] + NADH + H+ (R04966, EC 1.3.1.9). Catalysed by enoyl-[acyl-carrier protein] reductase I: IMW88_01545; enoyl-[acyl-carrier protein] reductase II: IMW88_02925. Alternatively: Tetradecanoyl-[acp] + NADP+ <=> trans-Tetradec-2-enoyl-[acp] + NADPH + H+ (R04967, EC 1.3.1.10). Catalysed by enoyl-[acyl-carrier protein] reductase I: IMW88_01545.
Step 25: Tetradecanoyl-[acp] + Malonyl-[acyl-carrier protein] <=> 3-Oxohexadecanoyl-[acp]. Tetradecanoyl-[acp] + Malonyl-[acyl-carrier protein] <=> 3-Oxohexadecanoyl-[acp] + CO2 + Acyl-carrier protein (R04968, EC 2.3.1.179). Catalysed by 3-oxoacyl-[acyl-carrier-protein] synthase II: fabF.
Step 26: 3-Oxohexadecanoyl-[acp] <=> (3R)-3-Hydroxypalmitoyl-[acyl-carrier protein]. (3R)-3-Hydroxypalmitoyl-[acyl-carrier protein] + NADP+ <=> 3-Oxohexadecanoyl-[acp] + NADPH + H+ (R04543, EC 1.1.1.100). Catalysed by 3-oxoacyl-[acyl-carrier protein] reductase: IMW88_04265, fabG.
Step 27: (3R)-3-Hydroxypalmitoyl-[acyl-carrier protein] <=> trans-Hexadec-2-enoyl-[acp]. (3R)-3-Hydroxypalmitoyl-[acyl-carrier protein] <=> trans-Hexadec-2-enoyl-[acp] + H2O (R04544, EC 4.2.1.59). Catalysed by UDP-3-O-[3-hydroxymyristoyl] N-acetylglucosamine deacetylase / 3-hydroxyacyl-[acyl-carrier-protein] dehydratase: IMW88_06970.
Step 28: trans-Hexadec-2-enoyl-[acp] <=> Hexadecanoyl-[acp]. Hexadecanoyl-[acp] + NAD+ <=> trans-Hexadec-2-enoyl-[acp] + NADH + H+ (R04969, EC 1.3.1.9). Catalysed by enoyl-[acyl-carrier protein] reductase I: IMW88_01545; enoyl-[acyl-carrier protein] reductase II: IMW88_02925. Alternatively: Hexadecanoyl-[acp] + NADP+ <=> trans-Hexadec-2-enoyl-[acp] + NADPH + H+ (R04970, EC 1.3.1.10). Catalysed by enoyl-[acyl-carrier protein] reductase I: IMW88_01545.

[Citrate cycle (TCA cycle, Krebs cycle) (module M00009, complete in this genome)]
Step 1: Acetyl-CoA + Oxaloacetate <=> Citrate. Citrate + CoA <=> Acetyl-CoA + H2O + Oxaloacetate (R00351, EC 2.3.3.1, 2.3.3.5). Catalysed by citrate synthase: IMW88_02295; 2-methylcitrate synthase: prpC (IMW88_08180).
Step 2: Citrate <=> Isocitrate. Citrate <=> cis-Aconitate + H2O (R01325, EC 4.2.1.3). Catalysed by aconitate hydratase: acnA (IMW88_11805). Then: Isocitrate <=> cis-Aconitate + H2O (R01900, EC 4.2.1.3). Catalysed by aconitate hydratase: acnA. Alternatively: Citrate <=> Isocitrate (R01324, EC 4.2.1.3). Catalysed by aconitate hydratase: acnA.
Step 3: Isocitrate <=> 2-Oxoglutarate. Isocitrate + NADP+ <=> Oxalosuccinate + NADPH + H+ (R01899, EC 1.1.1.42). Catalysed by isocitrate dehydrogenase: icd (IMW88_09375), IMW88_10555. Then: Oxalosuccinate <=> 2-Oxoglutarate + CO2 (R00268, EC 1.1.1.42). Catalysed by isocitrate dehydrogenase: icd, IMW88_10555. Alternatively: Isocitrate + NADP+ <=> 2-Oxoglutarate + CO2 + NADPH + H+ (R00267, EC 1.1.1.42). Catalysed by isocitrate dehydrogenase: icd, IMW88_10555.
Step 4: 2-Oxoglutarate + Enzyme N6-(lipoyl)lysine => [Dihydrolipoyllysine-residue succinyltransferase] S-succinyldihydrolipoyllysine. 2-Oxoglutarate + Thiamin diphosphate <=> 3-Carboxy-1-hydroxypropyl-ThPP + CO2 (R00621, EC 1.2.4.2). Catalysed by 2-oxoglutarate dehydrogenase E1 component: IMW88_01065. Then: 3-Carboxy-1-hydroxypropyl-ThPP + Enzyme N6-(lipoyl)lysine <=> [Dihydrolipoyllysine-residue succinyltransferase] S-succinyldihydrolipoyllysine + Thiamin diphosphate (R03316, EC 1.2.4.2). Catalysed by 2-oxoglutarate dehydrogenase E1 component: IMW88_01065. Alternatively: 2-Oxoglutarate + Enzyme N6-(lipoyl)lysine <=> [Dihydrolipoyllysine-residue succinyltransferase] S-succinyldihydrolipoyllysine + CO2 (R01700, EC 1.2.4.2). Catalysed by 2-oxoglutarate dehydrogenase E1 component: IMW88_01065.
Step 5: [Dihydrolipoyllysine-residue succinyltransferase] S-succinyldihydrolipoyllysine => Succinyl-CoA + Enzyme N6-(dihydrolipoyl)lysine. Succinyl-CoA + Enzyme N6-(dihydrolipoyl)lysine <=> CoA + [Dihydrolipoyllysine-residue succinyltransferase] S-succinyldihydrolipoyllysine (R02570, EC 2.3.1.61). Catalysed by 2-oxoglutarate dehydrogenase E2 component (dihydrolipoamide succinyltransferase): odhB (IMW88_01060), IMW88_10770.
Step 6: Enzyme N6-(dihydrolipoyl)lysine <=> Enzyme N6-(lipoyl)lysine. Enzyme N6-(dihydrolipoyl)lysine + NAD+ <=> Enzyme N6-(lipoyl)lysine + NADH + H+ (R07618, EC 1.8.1.4). Catalysed by dihydrolipoyl dehydrogenase: lpdA (IMW88_11090).
* Alternative to steps 4-5: 2-Oxoglutarate <=> Succinyl-CoA. 2 Reduced ferredoxin + Succinyl-CoA + CO2 + 2 H+ <=> 2 Oxidized ferredoxin + 2-Oxoglutarate + CoA (R01197, EC 1.2.7.11, 1.2.7.3). Catalysed by 2-oxoglutarate/2-oxoacid ferredoxin oxidoreductase subunit beta: IMW88_02695.
Step 7: Succinyl-CoA <=> Succinate. ATP + Succinate + CoA <=> ADP + Orthophosphate + Succinyl-CoA (R00405, EC 6.2.1.5). Catalysed by succinyl-CoA synthetase alpha subunit: sucD (IMW88_05795); succinyl-CoA synthetase beta subunit: sucC (IMW88_09385).
Step 8: Succinate <=> Fumarate. Quinone + Succinate <=> Hydroquinone + Fumarate (R02164, EC 1.3.5.1). Catalysed by succinate dehydrogenase flavoprotein subunit: IMW88_07860; succinate dehydrogenase iron-sulfur subunit: IMW88_07865; succinate dehydrogenase cytochrome b subunit: IMW88_07855.
Step 9: Fumarate <=> (S)-Malate. (S)-Malate <=> Fumarate + H2O (R01082, EC 4.2.1.2). Catalysed by fumarate hydratase, class II: fumC (IMW88_02595).
Step 10: (S)-Malate <=> Oxaloacetate. (S)-Malate + NAD+ <=> Oxaloacetate + NADH + H+ (R00342, EC 1.1.1.37). Catalysed by malate dehydrogenase: mdh (IMW88_11230).

[Pentose phosphate pathway (Pentose phosphate cycle) (module M00004, complete in this genome)]
Step 1: beta-D-Glucose 6-phosphate <=> D-Glucono-1,5-lactone 6-phosphate. beta-D-Glucose 6-phosphate + NADP+ <=> D-Glucono-1,5-lactone 6-phosphate + NADPH + H+ (R02736, EC 1.1.1.363, 1.1.1.49). Catalysed by glucose-6-phosphate 1-dehydrogenase: zwf (IMW88_10630). Alternatively: beta-D-Glucose 6-phosphate + NAD+ <=> D-Glucono-1,5-lactone 6-phosphate + NADH + H+ (R10907, EC 1.1.1.363). Catalysed by glucose-6-phosphate 1-dehydrogenase: zwf.
Step 2: D-Glucono-1,5-lactone 6-phosphate <=> 6-Phospho-D-gluconate. D-Glucono-1,5-lactone 6-phosphate + H2O <=> 6-Phospho-D-gluconate (R02035, EC 3.1.1.31). Catalysed by 6-phosphogluconolactonase: pgl (IMW88_10625); 6-phosphogluconolactonase: IMW88_10525.
Step 3: 6-Phospho-D-gluconate <=> D-Ribulose 5-phosphate. 6-Phospho-D-gluconate + NADP+ <=> D-Ribulose 5-phosphate + CO2 + NADPH + H+ (R01528, EC 1.1.1.44). Catalysed by 6-phosphogluconate dehydrogenase: gndA (IMW88_10635). Alternatively: 6-Phospho-D-gluconate + NAD+ <=> D-Ribulose 5-phosphate + CO2 + NADH + H+ (R10221, EC 1.1.1.343). Catalysed by 6-phosphogluconate dehydrogenase: gndA.
Step 4: D-Ribulose 5-phosphate <=> D-Xylulose 5-phosphate (R01529, EC 5.1.3.1). Catalysed by ribulose-phosphate 3-epimerase: rpe (IMW88_10105).
Step 5: From the product of step 3: D-Ribulose 5-phosphate <=> D-Ribose 5-phosphate. D-Ribose 5-phosphate <=> D-Ribulose 5-phosphate (R01056, EC 5.3.1.6). Catalysed by ribose 5-phosphate isomerase A: rpiA (IMW88_04985).
Step 6: D-Ribose 5-phosphate + D-Xylulose 5-phosphate <=> Sedoheptulose 7-phosphate + D-Glyceraldehyde 3-phosphate. Sedoheptulose 7-phosphate + D-Glyceraldehyde 3-phosphate <=> D-Ribose 5-phosphate + D-Xylulose 5-phosphate (R01641, EC 2.2.1.1). Catalysed by transketolase: IMW88_02995, IMW88_06285.
Step 7: Sedoheptulose 7-phosphate + D-Glyceraldehyde 3-phosphate <=> D-Erythrose 4-phosphate + D-Fructose 6-phosphate (R08575, EC 2.2.1.2). Catalysed by transaldolase: fsa (IMW88_00810).
Step 8: D-Erythrose 4-phosphate + D-Xylulose 5-phosphate <=> D-Fructose 6-phosphate + D-Glyceraldehyde 3-phosphate. D-Fructose 6-phosphate + D-Glyceraldehyde 3-phosphate <=> D-Erythrose 4-phosphate + D-Xylulose 5-phosphate (R01067, EC 2.2.1.1). Catalysed by transketolase: IMW88_02995, IMW88_06285.
Step 9: D-Fructose 6-phosphate <=> alpha-D-Glucose 6-phosphate. alpha-D-Glucose 6-phosphate <=> D-Fructose 6-phosphate (R13199, EC 5.3.1.9). Catalysed by glucose-6-phosphate isomerase: pgi (IMW88_08130).
Step 10: alpha-D-Glucose 6-phosphate <=> beta-D-Glucose 6-phosphate (R02739, EC 5.3.1.9). Catalysed by glucose-6-phosphate isomerase: pgi.

[Heme biosynthesis, plants and bacteria, glutamate => heme (module M00121, complete in this genome)]
Step 1: L-Glutamate <=> L-Glutamyl-tRNA(Glu). tRNA(Glu) + L-Glutamate + ATP <=> L-Glutamyl-tRNA(Glu) + Diphosphate + AMP (R05578, EC 6.1.1.17). Catalysed by glutamyl-tRNA synthetase: IMW88_02725.
Step 2: L-Glutamyl-tRNA(Glu) <=> (S)-4-Amino-5-oxopentanoate. L-Glutamyl-tRNA(Glu) + NADPH + H+ <=> (S)-4-Amino-5-oxopentanoate + tRNA(Glu) + NADP+ (R04109, EC 1.2.1.70). Catalysed by glutamyl-tRNA reductase: hemA (IMW88_09950).
Step 3: (S)-4-Amino-5-oxopentanoate <=> 5-Aminolevulinate. 5-Aminolevulinate <=> (S)-4-Amino-5-oxopentanoate (R02272, EC 5.4.3.8). Catalysed by glutamate-1-semialdehyde 2,1-aminomutase: hemL (IMW88_09920).
Step 4: 5-Aminolevulinate <=> Porphobilinogen. 2 5-Aminolevulinate <=> Porphobilinogen + 2 H2O (R00036, EC 4.2.1.24). Catalysed by porphobilinogen synthase: hemB (IMW88_09925).
Step 5: Porphobilinogen <=> Hydroxymethylbilane. 4 Porphobilinogen + H2O <=> Hydroxymethylbilane + 4 Ammonia (R00084, EC 2.5.1.61). Catalysed by hydroxymethylbilane synthase: hemC (IMW88_09945).
Step 6: Hydroxymethylbilane <=> Uroporphyrinogen III. Hydroxymethylbilane <=> Uroporphyrinogen III + H2O (R03165, EC 4.2.1.75). Catalysed by uroporphyrinogen-III synthase: IMW88_04710, IMW88_09940.
Step 7: Uroporphyrinogen III <=> Coproporphyrinogen III. Uroporphyrinogen III <=> Coproporphyrinogen III + 4 CO2 (R03197, EC 4.1.1.37). Catalysed by uroporphyrinogen decarboxylase: hemE (IMW88_09935).
Step 8: Coproporphyrinogen III <=> Protoporphyrinogen IX. Coproporphyrinogen III + Oxygen <=> Protoporphyrinogen IX + 2 CO2 + 2 H2O (R03220, EC 1.3.3.3). Catalysed by coproporphyrinogen III oxidase: hemF (IMW88_09930). Alternatively: Coproporphyrinogen III + 2 S-Adenosyl-L-methionine <=> Protoporphyrinogen IX + 2 CO2 + 2 L-Methionine + 2 5'-Deoxyadenosine (R06895, EC 1.3.98.3). Catalysed by oxygen-independent coproporphyrinogen III oxidase: hemN (IMW88_04600).
Step 9: Protoporphyrinogen IX <=> Protoporphyrin. Protoporphyrinogen IX + 3 Oxygen <=> Protoporphyrin + 3 Hydrogen peroxide (R03222, EC 1.3.3.4). Catalysed by protoporphyrinogen/coproporphyrinogen III oxidase: hemG (IMW88_04605).
Step 10: Protoporphyrin <=> Heme. Protoporphyrin + Fe2+ <=> Heme + 2 H+ (R00310, EC 4.98.1.1). Catalysed by protoporphyrin/coproporphyrin ferrochelatase: hemH (IMW88_09955).

[Histidine biosynthesis, PRPP => histidine (module M00026, complete in this genome)]
Step 1: 5-Phospho-alpha-D-ribose 1-diphosphate <=> 1-(5-Phospho-D-ribosyl)-ATP. 1-(5-Phospho-D-ribosyl)-ATP + Diphosphate <=> ATP + 5-Phospho-alpha-D-ribose 1-diphosphate (R01071, EC 2.4.2.17). Catalysed by ATP phosphoribosyltransferase: IMW88_00825.
Step 2: 1-(5-Phospho-D-ribosyl)-ATP <=> Phosphoribosyl-AMP. 1-(5-Phospho-D-ribosyl)-ATP + H2O <=> Phosphoribosyl-AMP + Diphosphate (R04035, EC 3.6.1.31). Catalysed by phosphoribosyl-AMP cyclohydrolase / phosphoribosyl-ATP pyrophosphohydrolase: IMW88_00895.
Step 3: Phosphoribosyl-AMP <=> 5-(5-Phospho-D-ribosylaminoformimino)-1-(5-phosphoribosyl)-imidazole-4-carboxamide. Phosphoribosyl-AMP + H2O <=> 5-(5-Phospho-D-ribosylaminoformimino)-1-(5-phosphoribosyl)-imidazole-4-carboxamide (R04037, EC 3.5.4.19). Catalysed by phosphoribosyl-AMP cyclohydrolase / phosphoribosyl-ATP pyrophosphohydrolase: IMW88_00895.
Step 4: 5-(5-Phospho-D-ribosylaminoformimino)-1-(5-phosphoribosyl)-imidazole-4-carboxamide <=> N-(5'-Phospho-D-1'-ribulosylformimino)-5-amino-1-(5''-phospho-D-ribosyl)-4-imidazolecarboxamide (R04640, EC 5.3.1.16). Catalysed by phosphoribosylformimino-5-aminoimidazole carboxamide ribotide isomerase: hisA (IMW88_00885).
Step 5: N-(5'-Phospho-D-1'-ribulosylformimino)-5-amino-1-(5''-phospho-D-ribosyl)-4-imidazolecarboxamide <=> D-erythro-1-(Imidazol-4-yl)glycerol 3-phosphate. N-(5'-Phospho-D-1'-ribulosylformimino)-5-amino-1-(5''-phospho-D-ribosyl)-4-imidazolecarboxamide + L-Glutamine <=> D-erythro-1-(Imidazol-4-yl)glycerol 3-phosphate + 1-(5'-Phosphoribosyl)-5-amino-4-imidazolecarboxamide + L-Glutamate (R04558, EC 4.3.2.10). Catalysed by imidazole glycerol-phosphate synthase subunit HisF: hisF (IMW88_00890); imidazole glycerol-phosphate synthase subunit HisH: hisH (IMW88_00880).
Step 6: D-erythro-1-(Imidazol-4-yl)glycerol 3-phosphate <=> 3-(Imidazol-4-yl)-2-oxopropyl phosphate. D-erythro-1-(Imidazol-4-yl)glycerol 3-phosphate <=> 3-(Imidazol-4-yl)-2-oxopropyl phosphate + H2O (R03457, EC 4.2.1.19). Catalysed by imidazoleglycerol-phosphate dehydratase / histidinol-phosphatase: hisB (IMW88_00840).
Step 7: 3-(Imidazol-4-yl)-2-oxopropyl phosphate <=> L-Histidinol phosphate. L-Histidinol phosphate + 2-Oxoglutarate <=> 3-(Imidazol-4-yl)-2-oxopropyl phosphate + L-Glutamate (R03243, EC 2.6.1.9). Catalysed by histidinol-phosphate aminotransferase: hisC (IMW88_00835).
Step 8: L-Histidinol phosphate <=> L-Histidinol. L-Histidinol phosphate + H2O <=> L-Histidinol + Orthophosphate (R03013, EC 3.1.3.15). Catalysed by imidazoleglycerol-phosphate dehydratase / histidinol-phosphatase: hisB.
Step 9: L-Histidinol <=> L-Histidinal. L-Histidinol + NAD+ <=> L-Histidinal + NADH + H+ (R03012, EC 1.1.1.23). Catalysed by histidinol dehydrogenase: hisD (IMW88_00830).
Step 10: L-Histidinal <=> L-Histidine. L-Histidinal + H2O + NAD+ <=> L-Histidine + NADH + H+ (R01163, EC 1.1.1.23). Catalysed by histidinol dehydrogenase: hisD.

[Glycolysis (Embden-Meyerhof pathway), glucose => pyruvate (module M00001, complete in this genome)]
Step 1: alpha-D-Glucose <=> alpha-D-Glucose 6-phosphate. ATP + alpha-D-Glucose <=> ADP + alpha-D-Glucose 6-phosphate (R01786, EC 2.7.1.2). Catalysed by glucokinase: glk (IMW88_10835); glucokinase: IMW88_00480.
Step 2: alpha-D-Glucose 6-phosphate <=> D-Fructose 6-phosphate. Reaction R13199 (pgi), as in step 9 of module M00004.
Step 3: D-Fructose 6-phosphate <=> D-Fructose 1,6-bisphosphate. ATP + D-Fructose 6-phosphate <=> ADP + D-Fructose 1,6-bisphosphate (R00756, EC 2.7.1.11). Catalysed by 6-phosphofructokinase 1: pfkA (IMW88_10970).
Step 4: D-Fructose 1,6-bisphosphate <=> Glycerone phosphate + D-Glyceraldehyde 3-phosphate (R01068, EC 4.1.2.13). Catalysed by fructose-bisphosphate aldolase, class I: IMW88_00220.
Step 5: Glycerone phosphate <=> D-Glyceraldehyde 3-phosphate. D-Glyceraldehyde 3-phosphate <=> Glycerone phosphate (R01015, EC 5.3.1.1). Catalysed by triosephosphate isomerase (TIM): IMW88_10075.
Step 6: D-Glyceraldehyde 3-phosphate <=> 3-Phospho-D-glyceroyl phosphate. D-Glyceraldehyde 3-phosphate + Orthophosphate + NAD+ <=> 3-Phospho-D-glyceroyl phosphate + NADH + H+ (R01061, EC 1.2.1.12). Catalysed by glyceraldehyde 3-phosphate dehydrogenase (phosphorylating): gap (IMW88_02395).
Step 7: 3-Phospho-D-glyceroyl phosphate <=> 3-Phospho-D-glycerate. ATP + 3-Phospho-D-glycerate <=> ADP + 3-Phospho-D-glyceroyl phosphate (R01512, EC 2.7.2.3). Catalysed by phosphoglycerate kinase: IMW88_02390.
Step 8: 3-Phospho-D-glycerate <=> 2-Phospho-D-glycerate. 2-Phospho-D-glycerate <=> 3-Phospho-D-glycerate (R01518, EC 5.4.2.11). Catalysed by 2,3-bisphosphoglycerate-dependent phosphoglycerate mutase: IMW88_10480.
Step 9: 2-Phospho-D-glycerate <=> Phosphoenolpyruvate. 2-Phospho-D-glycerate <=> Phosphoenolpyruvate + H2O (R00658, EC 4.2.1.11). Catalysed by enolase 1/2/3: eno (IMW88_06475).
Step 10: Phosphoenolpyruvate <=> Pyruvate. ATP + Pyruvate <=> ADP + Phosphoenolpyruvate (R00200, EC 2.7.1.40). Catalysed by pyruvate kinase: pyk (IMW88_10965).

[C5 isoprenoid biosynthesis, non-mevalonate pathway (module M00096, complete in this genome)]
Step 1: D-Glyceraldehyde 3-phosphate + Pyruvate <=> 1-Deoxy-D-xylulose 5-phosphate. Pyruvate + D-Glyceraldehyde 3-phosphate <=> 1-Deoxy-D-xylulose 5-phosphate + CO2 (R05636, EC 2.2.1.7). Catalysed by 1-deoxy-D-xylulose-5-phosphate synthase: IMW88_06325.
Step 2: 1-Deoxy-D-xylulose 5-phosphate <=> 2-C-Methyl-D-erythritol 4-phosphate. 2-C-Methyl-D-erythritol 4-phosphate + NADP+ <=> 1-Deoxy-D-xylulose 5-phosphate + NADPH + H+ (R05688, EC 1.1.1.267). Catalysed by 1-deoxy-D-xylulose-5-phosphate reductoisomerase: IMW88_02110.
Step 3: 2-C-Methyl-D-erythritol 4-phosphate <=> 4-(Cytidine 5'-diphospho)-2-C-methyl-D-erythritol. 2-C-Methyl-D-erythritol 4-phosphate + CTP <=> 4-(Cytidine 5'-diphospho)-2-C-methyl-D-erythritol + Diphosphate (R05633, EC 2.7.7.60). Catalysed by 2-C-methyl-D-erythritol 4-phosphate cytidylyltransferase: IMW88_01565.
Step 4: 4-(Cytidine 5'-diphospho)-2-C-methyl-D-erythritol <=> 2-Phospho-4-(cytidine 5'-diphospho)-2-C-methyl-D-erythritol. 4-(Cytidine 5'-diphospho)-2-C-methyl-D-erythritol + ATP <=> 2-Phospho-4-(cytidine 5'-diphospho)-2-C-methyl-D-erythritol + ADP (R05634, EC 2.7.1.148). Catalysed by 4-diphosphocytidyl-2-C-methyl-D-erythritol kinase: IMW88_10255.
Step 5: 2-Phospho-4-(cytidine 5'-diphospho)-2-C-methyl-D-erythritol <=> 2-C-Methyl-D-erythritol 2,4-cyclodiphosphate. 2-Phospho-4-(cytidine 5'-diphospho)-2-C-methyl-D-erythritol <=> 2-C-Methyl-D-erythritol 2,4-cyclodiphosphate + CMP (R05637, EC 4.6.1.12). Catalysed by 2-C-methyl-D-erythritol 2,4-cyclodiphosphate synthase: IMW88_06535.
Step 6: 2-C-Methyl-D-erythritol 2,4-cyclodiphosphate <=> 1-Hydroxy-2-methyl-2-butenyl 4-diphosphate. 2-C-Methyl-D-erythritol 2,4-cyclodiphosphate + 2 Reduced ferredoxin <=> 1-Hydroxy-2-methyl-2-butenyl 4-diphosphate + H2O + 2 Oxidized ferredoxin (R08689, EC 1.17.7.1). Catalysed by (E)-4-hydroxy-3-methylbut-2-enyl-diphosphate synthase: ispG (IMW88_04865). Alternatively: 1-Hydroxy-2-methyl-2-butenyl 4-diphosphate + H2O + Oxidized flavodoxin <=> 2-C-Methyl-D-erythritol 2,4-cyclodiphosphate + Reduced flavodoxin (R10859, EC 1.17.7.3). Catalysed by (E)-4-hydroxy-3-methylbut-2-enyl-diphosphate synthase: ispG.
Step 7: 1-Hydroxy-2-methyl-2-butenyl 4-diphosphate <=> Isopentenyl diphosphate. 1-Hydroxy-2-methyl-2-butenyl 4-diphosphate + 2 Reduced ferredoxin + 2 H+ <=> Isopentenyl diphosphate + 2 Oxidized ferredoxin + H2O (R05884, EC 1.17.7.4). Catalysed by 4-hydroxy-3-methylbut-2-en-1-yl diphosphate reductase: IMW88_00560.
Step 8: Isopentenyl diphosphate <=> Dimethylallyl diphosphate (R01123, EC 5.3.3.2). Catalysed by isopentenyl-diphosphate Delta-isomerase: idi (IMW88_05705).

[Lysine biosynthesis, DAP aminotransferase pathway, aspartate => lysine (module M00527, complete in this genome)]
Step 1: L-Aspartate <=> 4-Phospho-L-aspartate. ATP + L-Aspartate <=> ADP + 4-Phospho-L-aspartate (R00480, EC 2.7.2.4). Catalysed by aspartate kinase: IMW88_11390, IMW88_12045.
Step 2: 4-Phospho-L-aspartate <=> L-Aspartate 4-semialdehyde. L-Aspartate 4-semialdehyde + Orthophosphate + NADP+ <=> 4-Phospho-L-aspartate + NADPH + H+ (R02291, EC 1.2.1.11). Catalysed by aspartate-semialdehyde dehydrogenase: IMW88_04135.
Step 3: L-Aspartate 4-semialdehyde <=> (2S,4S)-4-Hydroxy-2,3,4,5-tetrahydrodipicolinate. L-Aspartate 4-semialdehyde + Pyruvate <=> (2S,4S)-4-Hydroxy-2,3,4,5-tetrahydrodipicolinate + H2O (R10147, EC 4.3.3.7). Catalysed by 4-hydroxy-tetrahydrodipicolinate synthase: IMW88_00595.
Step 4: (2S,4S)-4-Hydroxy-2,3,4,5-tetrahydrodipicolinate <=> 2,3,4,5-Tetrahydrodipicolinate. 2,3,4,5-Tetrahydrodipicolinate + NAD+ + H2O <=> (2S,4S)-4-Hydroxy-2,3,4,5-tetrahydrodipicolinate + NADH + H+ (R04198, EC 1.17.1.8). Catalysed by 4-hydroxy-tetrahydrodipicolinate reductase: dapB (IMW88_01210). Alternatively: 2,3,4,5-Tetrahydrodipicolinate + NADP+ + H2O <=> (2S,4S)-4-Hydroxy-2,3,4,5-tetrahydrodipicolinate + NADPH + H+ (R04199, EC 1.17.1.8). Catalysed by 4-hydroxy-tetrahydrodipicolinate reductase: dapB.
Step 5: 2,3,4,5-Tetrahydrodipicolinate <=> LL-2,6-Diaminoheptanedioate. LL-2,6-Diaminoheptanedioate + 2-Oxoglutarate <=> 2,3,4,5-Tetrahydrodipicolinate + L-Glutamate + H2O (R07613, EC 2.6.1.83). Catalysed by LL-diaminopimelate aminotransferase: IMW88_09260.
Step 6: LL-2,6-Diaminoheptanedioate <=> meso-2,6-Diaminoheptanedioate (R02735, EC 5.1.1.7). Catalysed by diaminopimelate epimerase: IMW88_08655.
Step 7: meso-2,6-Diaminoheptanedioate <=> L-Lysine. meso-2,6-Diaminoheptanedioate <=> L-Lysine + CO2 (R00451, EC 4.1.1.20). Catalysed by diaminopimelate decarboxylase: lysA (IMW88_02555).

[Gluconeogenesis, oxaloacetate => fructose-6P (module M00003, complete in this genome)]
Step 1: Oxaloacetate <=> Phosphoenolpyruvate. ATP + Oxaloacetate <=> ADP + Phosphoenolpyruvate + CO2 (R00341, EC 4.1.1.49). Catalysed by phosphoenolpyruvate carboxykinase (ATP): IMW88_01000.
Step 2: Phosphoenolpyruvate <=> 2-Phospho-D-glycerate. Reaction R00658 (eno), as in step 9 of module M00001.
Step 3: 2-Phospho-D-glycerate <=> 3-Phospho-D-glycerate. Reaction R01518 (IMW88_10480), as in step 8 of module M00001.
Step 4: 3-Phospho-D-glycerate <=> 3-Phospho-D-glyceroyl phosphate. Reaction R01512 (IMW88_02390), as in step 7 of module M00001.
Step 5: 3-Phospho-D-glyceroyl phosphate <=> D-Glyceraldehyde 3-phosphate. Reaction R01061 (gap), as in step 6 of module M00001.
Step 6: D-Glyceraldehyde 3-phosphate <=> Glycerone phosphate. Reaction R01015 (IMW88_10075), as in step 5 of module M00001.
Step 7: Glycerone phosphate + D-Glyceraldehyde 3-phosphate <=> D-Fructose 1,6-bisphosphate. Reaction R01068 (IMW88_00220), as in step 4 of module M00001.
Step 8: D-Fructose 1,6-bisphosphate <=> D-Fructose 6-phosphate. D-Fructose 1,6-bisphosphate + H2O <=> D-Fructose 6-phosphate + Orthophosphate (R00762, EC 3.1.3.11). Catalysed by fructose-1,6-bisphosphatase I: fbp (IMW88_11385).

[Methylcitrate cycle (module M00982, complete in this genome)]
Step 1: Oxaloacetate + Propanoyl-CoA <=> 2-Methylcitrate. 2-Methylcitrate + CoA <=> Propanoyl-CoA + Oxaloacetate + H2O (R00931, EC 2.3.3.5). Catalysed by 2-methylcitrate synthase: prpC.
Step 2: 2-Methylcitrate <=> 2-Methyl-trans-aconitate. Reaction R11263. No gene is listed for this step.
Step 3: 2-Methyl-trans-aconitate <=> (Z)-But-2-ene-1,2,3-tricarboxylate. Reaction R11264. No gene is listed for this step.
* Alternative to steps 2-3: 2-Methylcitrate <=> (Z)-But-2-ene-1,2,3-tricarboxylate. 2-Methylcitrate <=> (Z)-But-2-ene-1,2,3-tricarboxylate + H2O (R04424, EC 4.2.1.79). Catalysed by 2-methylcitrate dehydratase: IMW88_08480.
Step 4: (Z)-But-2-ene-1,2,3-tricarboxylate <=> (2S,3R)-3-Hydroxybutane-1,2,3-tricarboxylate. (2S,3R)-3-Hydroxybutane-1,2,3-tricarboxylate <=> (Z)-But-2-ene-1,2,3-tricarboxylate + H2O (R04425, EC 4.2.1.99). Catalysed by aconitate hydratase A / 2-methylisocitrate dehydratase: acnA.
Step 5: (2S,3R)-3-Hydroxybutane-1,2,3-tricarboxylate <=> Succinate. (2S,3R)-3-Hydroxybutane-1,2,3-tricarboxylate <=> Pyruvate + Succinate (R00409, EC 4.1.3.30). Catalysed by methylisocitrate lyase: prpB (IMW88_08185).
Step 6: Succinate <=> Fumarate. Reaction R02164 (IMW88_07860, IMW88_07865, IMW88_07855), as in step 8 of module M00009.
Step 7: Fumarate <=> (S)-Malate. Reaction R01082 (fumC), as in step 9 of module M00009.
Step 8: (S)-Malate <=> Oxaloacetate. Reaction R00342 (mdh), as in step 10 of module M00009.

[Tryptophan biosynthesis, chorismate => tryptophan (module M00023, complete in this genome)]
Step 1: Chorismate <=> Anthranilate. Chorismate + Ammonia <=> Anthranilate + Pyruvate + H2O (R00985, EC 4.1.3.27). Catalysed by anthranilate synthase component I: IMW88_00845; anthranilate synthase component II: IMW88_00850. Alternatively: Chorismate + L-Glutamine <=> Anthranilate + Pyruvate + L-Glutamate (R00986, EC 4.1.3.27). Catalysed by anthranilate synthase component I: IMW88_00845; anthranilate synthase component II: IMW88_00850.
